RNA polymerase - Brucella canis SVA13
KEGG pathway bcas03020
Organism: Brucella canis SVA13 (Prokaryotes > Bacteria > Alphaproteobacteria > Brucella)
Derived from the reference map by orthology, which does not show that the pathway is active here.
Class: Genetic Information Processing > Transcription

[Genes]
  DA85_05950: DNA-directed RNA polymerase subunit beta [K03043; EC 2.7.7.6]
  DA85_05945: DNA-directed RNA polymerase subunit beta' [K03046; EC 2.7.7.6]
  DA85_05790: DNA-directed RNA polymerase subunit alpha [K03040; EC 2.7.7.6]
  DA85_03085: DNA-directed RNA polymerase subunit omega [K03060; EC 2.7.7.6]
